One subsystem of Path2Models BMID000000140826, a genome-scale metabolic model of Halothiobacillus neapolitanus (strain ATCC 23641 / c2): 3 reactions and 1 gene.
The model assigns no subsystems; reactions are grouped by the KEGG pathway of their KEGG reaction, so a group may be only a fragment of its pathway. Arrows are two-way because the pipeline did not curate directions.

1. farnesyl-diphosphate:farnesyl-diphosphate farnesyltransferase, EC 2.5.1.-, 2.5.1.103, 2.5.1.21, 2.5.1.96
   2 Farnesyl diphosphate ⇌ diphosphate(3-) + presqualene diphosphate  (intracellular)
   Genes: MetaCyc_GIVV_1594_MONOMER

2. presqualene-diphosphate diphosphate-lyase (reducing, squalene-forming), EC 1.3.1.-, 1.3.1.96, 2.5.1.21
   H(+) + presqualene diphosphate + NADPH ⇌ diphosphate(3-) + squalene + NADP(+)  (intracellular)
   Genes: MetaCyc_GIVV_1594_MONOMER

3. squalene,NADPH:oxygen oxidoreductase (2,3-epoxidizing), EC 1.14.13.132, 1.14.99.7
   H(+) + squalene + dioxygen + NADPH ⇌ (S)-2,3-epoxysqualene + H2O + NADP(+)  (intracellular)

Subsystem: Steroid biosynthesis